Beta oxidation of unsaturated fatty acids (n-9) (mitochondrial) in Homo sapiens
Subsystem of blankName (saracardoso/Metabolic_Models), a genome-scale metabolic model of Homo sapiens. It holds 21 reactions and 14 genes.

reaction | equation | compartment | EC | gene rule | PMID
MAR03218 | (13Z)-docosenoyl-CoA + FAD -> FADH2 + trans,cis-2,13-docosadienoyl-CoA | mitochondria | 1.3.8.7, 1.3.8.8, 1.3.8.9, 1.3.99.- | ACADVL or ACADL or ACADM or ACAD9 | -
MAR03219 | H2O + trans,cis-2,13-docosadienoyl-CoA -> 3(S)-hydroxy-13-cis-docosenoyl-CoA | mitochondria | 4.2.1.17 | HADHA and EHHADH and ECHS1 | -
MAR03220 | 3(S)-hydroxy-13-cis-docosenoyl-CoA + NAD+ -> 3-oxo-13cis-docosenoyl-CoA + H+ + NADH | mitochondria | 1.1.1.35, 1.1.1.211 | HSD17B10 and HADHA and HADH | -
MAR03221 | 3-oxo-13cis-docosenoyl-CoA + CoA -> (11Z)-eicosenoyl-CoA + acetyl-CoA | mitochondria | 2.3.1.16, 1.1.1.211 | HADHA and HADHB and ACAA2 | -
MAR03222 | (11Z)-eicosenoyl-CoA + FAD -> FADH2 + trans,cis-2,11-eicosadienoyl-CoA | mitochondria | 1.3.8.7, 1.3.8.8, 1.3.8.9, 1.3.99.- | ACADVL or ACADL or ACADM or ACAD9 | -
MAR03223 | H2O + trans,cis-2,11-eicosadienoyl-CoA -> 3(S)-hydroxy-11-cis-eicosenoyl-CoA | mitochondria | 4.2.1.17 | HADHA and EHHADH and ECHS1 | -
MAR03224 | 3(S)-hydroxy-11-cis-eicosenoyl-CoA + NAD+ -> 3-oxo-11-cis-eicosenoyl-CoA + H+ + NADH | mitochondria | 1.1.1.35, 1.1.1.211 | HSD17B10 and HADHA and HADH | -
MAR03225 | 3-oxo-11-cis-eicosenoyl-CoA + CoA -> acetyl-CoA + oleoyl-CoA | mitochondria | 2.3.1.16, 1.1.1.211 | HADHA and HADHB and ACAA2 | -
MAR03226 | FAD + oleoyl-CoA -> FADH2 + trans,cis-octadeca-2,9-dienoyl-CoA | mitochondria | 1.3.8.7, 1.3.8.8, 1.3.8.9, 1.3.99.- | ACADVL or ACADL or ACADM or ACAD9 | -
MAR03227 | H2O + trans,cis-octadeca-2,9-dienoyl-CoA -> (S)-3-hydroxyoleyleoyl-CoA | mitochondria | 4.2.1.17 | HADHA and EHHADH and ECHS1 | -
MAR03228 | (S)-3-hydroxyoleyleoyl-CoA + NAD+ -> 3-oxooleoyl-CoA + H+ + NADH | mitochondria | 1.1.1.35, 1.1.1.211 | HSD17B10 and HADHA and HADH | -
MAR03229 | 3-oxooleoyl-CoA + CoA -> 7-hexadecenoyl-CoA + acetyl-CoA | mitochondria | 2.3.1.16, 1.1.1.211 | HADHA and HADHB and ACAA2 | - Closed in the default model.
MAR03230 | 7-hexadecenoyl-CoA + FAD -> FADH2 + trans,cis-hexadeca-2,7-dienoyl-CoA | mitochondria | 1.3.8.7, 1.3.8.8, 1.3.8.9, 1.3.99.- | ACADVL or ACADL or ACADM or ACAD9 | 1047780, 8973539, 11135616
MAR03231 | H2O + trans,cis-hexadeca-2,7-dienoyl-CoA -> (S)-3-hydroxy-7-hexadecenoyl-CoA | mitochondria | 4.2.1.17 | HADHA and EHHADH and ECHS1 | 9920399, 10407780, 9568246, 7923814
MAR03232 | (S)-3-hydroxy-7-hexadecenoyl-CoA + NAD+ -> 3-oxo-7-hexadecenoyl-CoA + H+ + NADH | mitochondria | 1.1.1.35, 1.1.1.211 | HSD17B10 and HADHA and HADH | 7923814, 8319713, 11427448, 9920399
MAR03233 | 3-oxo-7-hexadecenoyl-CoA + CoA -> 5-tetradecenoyl-CoA + acetyl-CoA | mitochondria | 2.3.1.16, 1.1.1.211 | HADHA and HADHB and ACAA2 | 7923814, 9920399, 9568246
MAR03234 | 5-tetradecenoyl-CoA + FAD -> FADH2 + trans,cis-myristo-2,5-dienoyl-CoA | mitochondria | 1.3.8.7, 1.3.8.8, 1.3.8.9, 1.3.99.- | ACADVL or ACADL or ACADM or ACAD9 | 1047780, 8973539, 11135616
MAR03235 | H2O + trans,cis-myristo-2,5-dienoyl-CoA -> cis-(3S)-hydroxytetradec-5-enoyl-CoA | mitochondria | 4.2.1.17 | HADHA and EHHADH and ECHS1 | 9568246, 7923814, 9920399, 10407780
MAR03236 | cis-(3S)-hydroxytetradec-5-enoyl-CoA + NAD+ -> 3-oxomyrist-5-enoyl-CoA + H+ + NADH | mitochondria | 1.1.1.35, 1.1.1.211 | HSD17B10 and HADHA and HADH | 8319713, 11427448, 9920399, 7923814
MAR03237 | 3-oxomyrist-5-enoyl-CoA + CoA -> (3Z)-dodecenoyl-CoA + acetyl-CoA | mitochondria | 2.3.1.16, 1.1.1.211 | HADHA and HADHB and ACAA2 | 9920399, 9568246, 7923814
MAR03239 | (2E)-dodecenoyl-CoA <-> (3Z)-dodecenoyl-CoA | mitochondria | 5.3.3.8, 5.3.3.- | ECH1 or ECI1 or ECI2 | 8486162